# Metabolic pathways - Xiphophorus couchianus (Monterrey platyfish) (part 8 of 14)
KEGG pathway xco01100
Organism: Xiphophorus couchianus (Monterrey platyfish) (Eukaryotes > Animals > Fishes > other Teleostei)
Projected from a reference pathway through KEGG orthologs, so not all of it need apply to this organism.

Further reactions:
* 2,5-Dichloro-4-oxohex-2-enedioate <=> 2,5-Dichloro-carboxymethylenebut-2-en-4-olide. 2,5-Dichloro-carboxymethylenebut-2-en-4-olide + H2O <=> 2,5-Dichloro-4-oxohex-2-enedioate (R06835, EC 3.1.1.45). Catalysed by carboxymethylenebutenolidase: cmbl (114137004).
* L-Glutamate <=> L-Glutamine. L-Glutamine + H2O <=> L-Glutamate + Ammonia (R00256, EC 3.5.1.2, 6.3.5.5). Catalysed by glutaminase: gls2b (114136092), glsa (114140855), gls2a (114141678), glsb (114148405); carbamoyl-phosphate synthase / aspartate carbamoyltransferase / dihydroorotase: cad.
* 2-Oxoglutaramate <=> 2-Oxoglutarate. 2-Oxoglutaramate + H2O <=> 2-Oxoglutarate + Ammonia (R00269, EC 3.5.1.3). Catalysed by omega-amidase: nit2 (114150647).
* L-Glutamate <=> (S)-1-Pyrroline-5-carboxylate. (S)-1-Pyrroline-5-carboxylate + NAD+ + 2 H2O <=> L-Glutamate + NADH + H+ (R00707, EC 1.2.1.88). Catalysed by 1-pyrroline-5-carboxylate dehydrogenase: aldh4a1.
* 2-Oxoglutarate <=> L-Glutamate. L-Glutamate + NAD+ + H2O <=> 2-Oxoglutarate + Ammonia + NADH + H+ (R00243, EC 1.4.1.3). Catalysed by glutamate dehydrogenase (NAD(P)+): glud1, glud1b.
* Glycine + 2-Oxoglutarate <=> Glyoxylate + L-Glutamate. Glycine + H2O + Oxygen <=> Glyoxylate + Ammonia + Hydrogen peroxide (R00366, EC 1.4.3.3). Catalysed by D-amino-acid oxidase: dao (114154993).
* Glyoxylate <=> Glycolate. Glycolate + NADP+ <=> Glyoxylate + NADPH + H+ (R00465, EC 1.1.1.79). Catalysed by glyoxylate/hydroxypyruvate reductase: grhpra, grhprb.
* Glyoxylate <=> (4R)-4-Hydroxy-2-oxoglutarate. (4R)-4-Hydroxy-2-oxoglutarate <=> Pyruvate + Glyoxylate (R00471, EC 4.1.3.16). Catalysed by 4-hydroxy-2-oxoglutarate aldolase: hoga1 (114145238).
* (4R)-4-Hydroxy-2-oxoglutarate <=> L-erythro-4-Hydroxyglutamate. L-erythro-4-Hydroxyglutamate + 2-Oxoglutarate <=> (4R)-4-Hydroxy-2-oxoglutarate + L-Glutamate (R05052, EC 2.6.1.1). Catalysed by aspartate aminotransferase, cytoplasmic: got1, 114145092; aspartate aminotransferase, mitochondrial: got2b.
* L-erythro-4-Hydroxyglutamate <=> L-1-Pyrroline-3-hydroxy-5-carboxylate. L-1-Pyrroline-3-hydroxy-5-carboxylate + NAD+ + 2 H2O <=> L-erythro-4-Hydroxyglutamate + NADH + H+ (R04444, EC 1.2.1.88). Catalysed by 1-pyrroline-5-carboxylate dehydrogenase: aldh4a1.
* L-erythro-4-Hydroxyglutamate <=> L-1-Pyrroline-3-hydroxy-5-carboxylate. L-1-Pyrroline-3-hydroxy-5-carboxylate + NADP+ + 2 H2O <=> L-erythro-4-Hydroxyglutamate + NADPH + H+ (R04445, EC 1.2.1.88). Catalysed by 1-pyrroline-5-carboxylate dehydrogenase: aldh4a1.
* L-erythro-4-Hydroxyglutamate <=> L-4-Hydroxyglutamate semialdehyde. L-erythro-4-Hydroxyglutamate + NADH + H+ <=> L-4-Hydroxyglutamate semialdehyde + NAD+ + H2O (R05051, EC 1.2.1.88). Catalysed by 1-pyrroline-5-carboxylate dehydrogenase: aldh4a1.
* L-Serine + Glyoxylate <=> Glycine + Hydroxypyruvate. L-Serine + Pyruvate <=> Hydroxypyruvate + L-Alanine (R00585, EC 2.6.1.51). Catalysed by alanine-glyoxylate transaminase / serine-glyoxylate transaminase / serine-pyruvate transaminase: agxtb, agxta.
* Pyridoxine <=> Pyridoxine phosphate. ATP + Pyridoxine <=> ADP + Pyridoxine phosphate (R01909, EC 2.7.1.35). Catalysed by pyridoxine kinase: 114138240, 114148106.
* Pyridoxine <=> Pyridoxine phosphate. Pyridoxine + Orthophosphate <=> Pyridoxine phosphate + H2O (R01911, EC 3.1.3.74). Catalysed by pyridoxal phosphatase: pdxp (114154665); pyridoxal phosphate phosphatase PHOSPHO2: phospho2 (114143791).
* Hydroxypyruvate <=> 2-Hydroxy-3-oxopropanoate (R01394, EC 5.3.1.22). Catalysed by hydroxypyruvate isomerase: hyi (114139446).
* Glycine <=> L-2-Amino-3-oxobutanoic acid. Acetyl-CoA + Glycine <=> CoA + L-2-Amino-3-oxobutanoic acid (R00371, EC 2.3.1.29). Catalysed by glycine C-acetyltransferase: gcat (114159706).
* Glycine <=> L-Threonine. L-Threonine <=> Glycine + Acetaldehyde (R00751, EC 4.1.2.48). Catalysed by threonine aldolase: tha1 (114152326).
* L-Threonine <=> L-2-Amino-3-oxobutanoic acid. L-Threonine + NAD+ <=> L-2-Amino-3-oxobutanoic acid + NADH + H+ (R01465, EC 1.1.1.103). Catalysed by threonine 3-dehydrogenase: tdh2 (114134666), tdh (114158921).
* L-Aspartate <=> N-Acetyl-L-aspartate. Acetyl-CoA + L-Aspartate <=> CoA + N-Acetyl-L-aspartate (R00487, EC 2.3.1.17). Catalysed by aspartate N-acetyltransferase: aspnat (114157704).
* L-Aspartate <=> N-Acetyl-L-aspartate. N-Acetyl-L-aspartate + H2O <=> Acetate + L-Aspartate (R00488, EC 3.5.1.15). Catalysed by aspartoacylase: aspa (114153486).
* D-Aspartate <=> Oxaloacetate. D-Aspartate + H2O + Oxygen <=> Oxaloacetate + Ammonia + Hydrogen peroxide (R00359, EC 1.4.3.1). Catalysed by D-aspartate oxidase: ddo (114134057).
* Acetate <=> Acetyl adenylate. ATP + Acetate <=> Diphosphate + Acetyl adenylate (R00316, EC 6.2.1.1). Catalysed by acetyl-CoA synthetase: acss2, acss2l, acss1.
* Acetyl adenylate <=> Acetyl-CoA. Acetyl adenylate + CoA <=> AMP + Acetyl-CoA (R00236, EC 6.2.1.1). Catalysed by acetyl-CoA synthetase: acss2, acss2l, acss1.
* Acetaldehyde <=> Acetate. Acetaldehyde + NAD+ + H2O <=> Acetate + NADH + H+ (R00710, EC 1.2.1.3). Catalysed by aldehyde dehydrogenase (NAD+): 114133458, 114133459, aldh16a1, aldh2, aldh3a2b; aldehyde dehydrogenase family 9 member A1: aldh9a1b, aldh9a1a.1; aldehyde dehydrogenase family 7 member A1: aldh7a1.
* Acetaldehyde <=> Acetate. Acetaldehyde + NADP+ + H2O <=> Acetate + NADPH + H+ (R00711, EC 1.2.1.5). Catalysed by aldehyde dehydrogenase (NAD(P)+): aldh3b1, aldh3b4.
* Pyruvate <=> (R)-Lactate. (R)-Lactate + 2 Ferricytochrome c <=> Pyruvate + 2 Ferrocytochrome c + 2 H+ (R00197, EC 1.1.2.4). Catalysed by D-lactate dehydrogenase (cytochrome): ldhd (114134630).
* Acetyl phosphate <=> Acetate. Acetyl phosphate + H2O <=> Acetate + Orthophosphate (R00317, EC 3.6.1.7). Catalysed by acylphosphatase: acyp1 (114133980), 114138070, 114144080.
* Pyruvate <=> Acetyl-CoA. Pyruvate + CoA + NAD+ <=> Acetyl-CoA + CO2 + NADH + H+ (R00209, EC 1.2.1.104). Catalysed by pyruvate dehydrogenase E1 component subunit alpha: pdha1b (114136446), pdha1a (114153122); pyruvate dehydrogenase E1 component subunit beta: pdhb (114135155); dihydrolipoyl dehydrogenase: dld; pyruvate dehydrogenase E2 component (dihydrolipoyllysine-residue acetyltransferase): dlat (114153323).
* Pyruvate <=> (S)-Lactate. (S)-Lactate + NAD+ <=> Pyruvate + NADH + H+ (R00703, EC 1.1.1.27). Catalysed by L-lactate dehydrogenase: ldha (114135716), ldhbb (114158103), ldhba (114160969).
* Pyruvate <=> L-Cysteine. L-Cysteine + H2O <=> Hydrogen sulfide + Pyruvate + Ammonia (R00782, EC 4.4.1.1, 4.4.1.13). Catalysed by kynurenine---oxoglutarate transaminase / cysteine-S-conjugate beta-lyase / glutamine---phenylpyruvate transaminase: kyat1, kyat3; cystathionine gamma-lyase: cth.
* L-Cystine <=> Thiocysteine. L-Cystine + H2O <=> Pyruvate + Ammonia + Thiocysteine (R02408, EC 4.4.1.1, 4.4.1.13). Catalysed by kynurenine---oxoglutarate transaminase / cysteine-S-conjugate beta-lyase / glutamine---phenylpyruvate transaminase: kyat1, kyat3; cystathionine gamma-lyase: cth.
* L-Cysteate <=> 3-Sulfopyruvate. L-Cysteate + 2-Oxoglutarate <=> 3-Sulfopyruvate + L-Glutamate (R02433, EC 2.6.1.1). Catalysed by aspartate aminotransferase, cytoplasmic: got1, 114145092; aspartate aminotransferase, mitochondrial: got2b.
* Pyruvate <=> Mercaptopyruvate. Mercaptopyruvate + Thioredoxin <=> Hydrogen sulfide + Pyruvate + Thioredoxin disulfide (R03105, EC 2.8.1.2). Catalysed by thiosulfate/3-mercaptopyruvate sulfurtransferase: 114144830, 114159798, 114159800.
* Mercaptopyruvate <=> L-Cysteine. L-Cysteine + 2-Oxoglutarate <=> Mercaptopyruvate + L-Glutamate (R00895, EC 2.6.1.3). Catalysed by cysteine transaminase: zgc:110843 (114139359).
* 3-Sulfinylpyruvate <=> 3-Sulfino-L-alanine. 3-Sulfino-L-alanine + 2-Oxoglutarate <=> 3-Sulfinylpyruvate + L-Glutamate (R02619, EC 2.6.1.1). Catalysed by aspartate aminotransferase, cytoplasmic: got1, 114145092; aspartate aminotransferase, mitochondrial: got2b.
* 3-Sulfino-L-alanine <=> L-Cysteine. L-Cysteine + Oxygen <=> 3-Sulfino-L-alanine (R00893, EC 1.13.11.20). Catalysed by cysteine dioxygenase: cdo1 (114155052).
* L-Cysteine + [Enzyme]-cysteine <=> [Enzyme]-S-sulfanylcysteine. [Enzyme]-cysteine + L-Cysteine <=> [Enzyme]-S-sulfanylcysteine + L-Alanine (R07460, EC 2.8.1.7). Catalysed by cysteine desulfurase: nfs1 (114135973).
* 3-Sulfino-L-alanine <=> Hypotaurine. 3-Sulfino-L-alanine <=> Hypotaurine + CO2 (R02466, EC 4.1.1.15, 4.1.1.29). Catalysed by glutamate decarboxylase: gad2, 114146428, gad1; sulfinoalanine decarboxylase / aspartate 1-decarboxylase: 114144184, 114144185, csad.
* Taurine <=> L-Cysteate. L-Cysteate <=> Taurine + CO2 (R01682, EC 4.1.1.15, 4.1.1.29). Catalysed by glutamate decarboxylase: gad2, 114146428, gad1; sulfinoalanine decarboxylase / aspartate 1-decarboxylase: 114144184, 114144185, csad.
* Hypotaurine <=> Taurine. Hypotaurine + NADPH + H+ + Oxygen <=> Taurine + NADP+ + H2O (R12959, EC 1.8.1.-). Catalysed by dimethylaniline monooxygenase (N-oxide forming) / hypotaurine monooxygenase: 114151006, 114151327, 114151350.
* Mercaptopyruvate <=> L-Cysteine. L-Cysteine + 2-Oxoglutarate <=> Mercaptopyruvate + Glutamate (R00896, EC 2.6.1.1). Catalysed by aspartate aminotransferase, cytoplasmic: got1, 114145092; aspartate aminotransferase, mitochondrial: got2b.
* Phosphoenolpyruvate <=> Pyruvate. Nucleoside triphosphate + Pyruvate <=> NDP + Phosphoenolpyruvate (R02320, EC 2.7.1.40). Catalysed by pyruvate kinase: pkmb, pklr, pkma.
* Oxaloacetate <=> L-Aspartate. L-Aspartate + H2O + Oxygen <=> Oxaloacetate + Ammonia + Hydrogen peroxide (R00357, EC 1.4.3.2). Catalysed by L-amino-acid oxidase: il4i1, 114156799, 114156839, 114157965.
* 2-Oxoglutarate <=> Succinyl-CoA. 2-Oxoglutarate + CoA + NAD+ <=> Succinyl-CoA + CO2 + NADH + H+ (R08549, EC 1.2.1.105). Catalysed by 2-oxoglutarate dehydrogenase E1 component: ogdha, ogdhb; dihydrolipoyl dehydrogenase: dld; 2-oxoglutarate dehydrogenase E2 component (dihydrolipoamide succinyltransferase): dlst, 114158173.
* D-Glutamate <=> D-Glutamine. D-Glutamine + H2O <=> D-Glutamate + Ammonia (R01579, EC 3.5.1.2). Catalysed by glutaminase: gls2b, glsa, gls2a, glsb.
* D-Glutamate <=> 5-Oxo-D-proline. D-Glutamate <=> 5-Oxo-D-proline + H2O (R01583, EC 4.2.1.48). Catalysed by D-glutamate cyclase: dglucy (114134371).
* trans,trans-Farnesyl diphosphate <=> Squalene. 2 trans,trans-Farnesyl diphosphate + NADPH + H+ <=> Squalene + 2 Diphosphate + NADP+ (R06223, EC 2.5.1.21). Catalysed by farnesyl-diphosphate farnesyltransferase: fdft1.
* Lanosterol <=> 4,4-Dimethyl-5alpha-cholesta-8,14,24-trien-3beta-ol. Lanosterol + 6 Reduced ferredoxin + 6 H+ + 3 Oxygen <=> 4,4-Dimethyl-5alpha-cholesta-8,14,24-trien-3beta-ol + Formate + 6 Oxidized ferredoxin + 4 H2O (R12323, EC 1.14.15.36). Catalysed by sterol 14alpha-demethylase: cyp51a1.
* Zymosterol <=> 5alpha-Cholesta-7,24-dien-3beta-ol (R04804, EC 5.3.3.5). Catalysed by cholestenol Delta-isomerase: ebp.
* Desmosterol <=> Cholesterol. Cholesterol + NADP+ <=> Desmosterol + H+ + NADPH (R01457, EC 1.3.1.72). Catalysed by Delta24-sterol reductase: dhcr24.
* 7-Dehydrodesmosterol <=> 7-Dehydrocholesterol. 7-Dehydrodesmosterol + NADPH + H+ <=> 7-Dehydrocholesterol + NADP+ (R07507, EC 1.3.1.72). Catalysed by Delta24-sterol reductase: dhcr24.
* Lathosterol <=> 5alpha-Cholesta-7,24-dien-3beta-ol. Lathosterol + NADP+ <=> 5alpha-Cholesta-7,24-dien-3beta-ol + NADPH + H+ (R05703, EC 1.3.1.72). Catalysed by Delta24-sterol reductase: dhcr24.
* 2-Methylpropanoyl-CoA <=> 2-Methylprop-2-enoyl-CoA. 2-Methylpropanoyl-CoA + Acceptor <=> 2-Methylprop-2-enoyl-CoA + Reduced acceptor (R02661, EC 1.3.8.1, 1.3.8.5, 1.3.8.7, 1.3.99.-). Catalysed by butyryl-CoA dehydrogenase: acads; acyl-CoA dehydrogenase: acadm; short-chain 2-methylacyl-CoA dehydrogenase: acadsb; isobutyryl-CoA dehydrogenase: acad8 (114161416).
* 2-Methylprop-2-enoyl-CoA <=> (S)-3-Hydroxyisobutyryl-CoA. 2-Methylprop-2-enoyl-CoA + H2O <=> (S)-3-Hydroxyisobutyryl-CoA (R04224, EC 4.2.1.17). Catalysed by enoyl-CoA hydratase: echs1; enoyl-CoA hydratase / 3-hydroxyacyl-CoA dehydrogenase / 3,2-trans-enoyl-CoA isomerase: ehhadh; enoyl-CoA hydratase / long-chain 3-hydroxyacyl-CoA dehydrogenase: hadhab.
* (S)-3-Hydroxyisobutyryl-CoA <=> (S)-3-Hydroxyisobutyrate. (S)-3-Hydroxyisobutyryl-CoA + H2O <=> CoA + (S)-3-Hydroxyisobutyrate (R05064, EC 3.1.2.4). Catalysed by 3-hydroxyisobutyryl-CoA hydrolase: hibch.
* (S)-3-Hydroxyisobutyrate <=> (S)-Methylmalonate semialdehyde. (S)-3-Hydroxyisobutyrate + NAD+ <=> (S)-Methylmalonate semialdehyde + NADH + H+ (R05066, EC 1.1.1.31). Catalysed by 3-hydroxyisobutyrate dehydrogenase: hibadhb (114141961), hibadha (114155701).
* (S)-Methylmalonate semialdehyde <=> Propanoyl-CoA. (S)-Methylmalonate semialdehyde + CoA + NAD+ <=> Propanoyl-CoA + CO2 + NADH + H+ (R00935, EC 1.2.1.27). Catalysed by malonate-semialdehyde dehydrogenase (acetylating) / methylmalonate-semialdehyde dehydrogenase: aldh6a1, 114158333.
* (S)-Methylmalonate semialdehyde <=> Methylmalonate. (S)-Methylmalonate semialdehyde + NAD+ + H2O <=> Methylmalonate + NADH + H+ (R03869, EC 1.2.1.3). Catalysed by aldehyde dehydrogenase (NAD+): 114133458, 114133459, aldh16a1, aldh2, aldh3a2b; aldehyde dehydrogenase family 9 member A1: aldh9a1b, aldh9a1a.1; aldehyde dehydrogenase family 7 member A1: aldh7a1.
* (S)-Methylmalonate semialdehyde <=> Methylmalonate. Methylmalonate + Hydrogen peroxide <=> (S)-Methylmalonate semialdehyde + Oxygen + H2O (R03871, EC 1.2.3.1). Catalysed by aldehyde oxidase: aox6.
* (S)-Methylmalonate semialdehyde <=> L-3-Aminoisobutanoate. L-3-Aminoisobutanoate + 2-Oxoglutarate <=> (S)-Methylmalonate semialdehyde + L-Glutamate (R04188, EC 2.6.1.22). Catalysed by 4-aminobutyrate aminotransferase / (S)-3-amino-2-methylpropionate transaminase: abat.
* 2-Methylpropanoyl-CoA <=> [Dihydrolipoyllysine-residue (2-methylpropanoyl)transferase] S-(2-methylpropanoyl)dihydrolipoyllysine. 2-Methylpropanoyl-CoA + Enzyme N6-(dihydrolipoyl)lysine <=> CoA + [Dihydrolipoyllysine-residue (2-methylpropanoyl)transferase] S-(2-methylpropanoyl)dihydrolipoyllysine (R02662, EC 2.3.1.168). Catalysed by 2-oxoisovalerate dehydrogenase E2 component (dihydrolipoyl transacylase): dbt.
* (9Z,12Z,15Z)-Octadecatrienoic acid <=> Phosphatidylcholine. Phosphatidylcholine + H2O <=> 1-Acyl-sn-glycero-3-phosphocholine + (9Z,12Z,15Z)-Octadecatrienoic acid (R07859, EC 3.1.1.4). Catalysed by secretory phospholipase A2: proca1 (114133612), pla2g12b (114137488), 114143999, pla2g12a (114145243), 114149980, pla2g3 (114149997), 114154100, 114155010, 114155011, pla2g10 (114159392); phospholipase B1, membrane-associated: 114158248, 114158411; cytosolic phospholipase A2: pla2g4c (114148573), pla2g4ab (114150820); calcium-independent phospholipase A2: pla2g6 (114145201); HRAS-like suppressor 3: 114133820, 114139641, plaat1l (114140651), 114153959.
* Phosphatidylcholine <=> Phosphatidate. Phosphatidylcholine + H2O <=> Phosphatidate + Choline (R01310, EC 3.1.4.4). Catalysed by phospholipase D1/2: pld1a (114133896), 114136423, pld2 (114153168); phospholipase D3/4: pld3 (114133513), pld4 (114134171), pld7 (114139239).
* Phosphatidylcholine <=> Phosphatidylserine. Phosphatidylcholine + L-Serine <=> Phosphatidylserine + Choline (R07377). Catalysed by phosphatidylserine synthase 1: ptdss1a (114142033), ptdss1b (114155871).
* (9Z,12Z,15Z)-Octadecatrienoic acid <=> Phosphatidylcholine. Phosphatidylcholine + H2O <=> 2-Acyl-sn-glycero-3-phosphocholine + (9Z,12Z,15Z)-Octadecatrienoic acid (R07860, EC 3.1.1.32). Catalysed by HRAS-like suppressor 3: 114133820, 114139641, plaat1l, 114153959.
* Phenylpyruvate <=> 2-Hydroxyphenylacetate. Phenylpyruvate + Oxygen <=> 2-Hydroxyphenylacetate + CO2 (R01372, EC 1.13.11.27). Catalysed by 4-hydroxyphenylpyruvate dioxygenase: hpda, 114154464.
* Phenylpyruvate <=> 2-Hydroxy-3-phenylpropenoate (R01378, EC 5.3.2.1). Catalysed by phenylpyruvate tautomerase: mif (114138982).
* L-Phenylalanine <=> Phenylpyruvate. L-Phenylalanine + H2O + Oxygen <=> Phenylpyruvate + Ammonia + Hydrogen peroxide (R00689, EC 1.4.3.2). Catalysed by L-amino-acid oxidase: il4i1, 114156799, 114156839, 114157965.
* Phenylacetic acid <=> Phenylacetaldehyde. Phenylacetaldehyde + NAD+ + H2O <=> Phenylacetic acid + NADH + H+ (R02536, EC 1.2.1.5). Catalysed by aldehyde dehydrogenase (NAD(P)+): aldh3b1, aldh3b4.
* Phenylacetic acid <=> Phenylacetaldehyde. Phenylacetaldehyde + NADP+ + H2O <=> Phenylacetic acid + NADPH + H+ (R02537, EC 1.2.1.5). Catalysed by aldehyde dehydrogenase (NAD(P)+): aldh3b1, aldh3b4.
* 3-Fumarylpyruvate <=> Fumarate + Pyruvate. 3-Fumarylpyruvate + H2O <=> Fumarate + Pyruvate (R01085, EC 3.7.1.5). Catalysed by acylpyruvate hydrolase: fahd1 (114160327).
* Gentisate aldehyde <=> 2,5-Dihydroxybenzoate. 2,5-Dihydroxybenzoate + Hydrogen peroxide <=> Gentisate aldehyde + Oxygen + H2O (R02657, EC 1.2.3.1). Catalysed by aldehyde oxidase: aox6.
* L-Phenylalanine <=> Phenethylamine. L-Phenylalanine <=> Phenethylamine + CO2 (R00699, EC 4.1.1.28). Catalysed by aromatic-L-amino-acid/L-tryptophan decarboxylase: ddc.
* L-Phenylalanine <=> L-Tyrosine. Tetrahydrobiopterin + L-Phenylalanine + Oxygen <=> Dihydrobiopterin + L-Tyrosine + H2O (R01795, EC 1.14.16.1). Catalysed by phenylalanine-4-hydroxylase: pah (114160912).
* L-Tyrosine + 3,4-Dihydroxy-L-phenylalanine <=> Dopaquinone. 3,4-Dihydroxy-L-phenylalanine + L-Tyrosine + Oxygen <=> Dopaquinone + 3,4-Dihydroxy-L-phenylalanine + H2O (R02078, EC 1.14.18.1). Catalysed by tyrosinase: 114153091, tyr.
* 3-(4-Hydroxyphenyl)pyruvate <=> 2-Hydroxy-3-(4-hydroxyphenyl)propenoate (R03342, EC 5.3.2.1). Catalysed by phenylpyruvate tautomerase: mif.
* 4-Hydroxyphenylacetaldehyde <=> 4-Hydroxyphenylacetate. 4-Hydroxyphenylacetaldehyde + NAD+ + H2O <=> 4-Hydroxyphenylacetate + NADH + H+ (R02695, EC 1.2.1.5). Catalysed by aldehyde dehydrogenase (NAD(P)+): aldh3b1, aldh3b4.
* 4-Hydroxyphenylacetaldehyde <=> 4-Hydroxyphenylacetate. 4-Hydroxyphenylacetaldehyde + NADP+ + H2O <=> 4-Hydroxyphenylacetate + NADPH + H+ (R02697, EC 1.2.1.5). Catalysed by aldehyde dehydrogenase (NAD(P)+): aldh3b1, aldh3b4.
* Mandelonitrile <=> Prunasin. Prunasin + H2O <=> Mandelonitrile + D-Glucose (R02558, EC 3.2.1.21). Catalysed by beta-glucosidase: gba3 (114158003).
* Prunasin <=> Amygdalin. Prunasin + D-Glucose <=> Amygdalin + H2O (R02985, EC 3.2.1.21). Catalysed by beta-glucosidase: gba3.
* Quercetin <=> Isoquercitrin. Isoquercitrin + H2O <=> Quercetin + beta-D-Glucose (R13065, EC 3.2.1.21). Catalysed by beta-glucosidase: gba3.
* 4-Coumaryl alcohol <=> p-Hydroxyphenyl lignin (R04007, EC 1.11.1.7). Catalysed by peroxiredoxin 6: 114145923, prdx6 (114150865).
* Coniferyl alcohol <=> Guaiacyl lignin (R02596, EC 1.11.1.7). Catalysed by peroxiredoxin 6: 114145923, prdx6.
* Sinapyl alcohol <=> Syringyl lignin (R03919, EC 1.11.1.7). Catalysed by peroxiredoxin 6: 114145923, prdx6.
* cis-Aconitate <=> Itaconate. cis-Aconitate <=> Itaconate + CO2 (R02243, EC 4.1.1.6). Catalysed by aconitate decarboxylase: 114139414, 114139415, acod1 (114148736).
* Citrate <=> beta-Citryl-L-glutamate. ATP + Citrate + L-Glutamate <=> ADP + Orthophosphate + beta-Citryl-L-glutamate (R10677, EC 6.3.1.17). Catalysed by beta-citrylglutamate/N-acetylaspartylglutamate synthase: rimkla (114141086).
* 3-Phospho-D-glyceroyl phosphate <=> 2,3-Bisphospho-D-glycerate (R01662, EC 5.4.2.4). Catalysed by bisphosphoglycerate/phosphoglycerate mutase: bpgm.
* 2,3-Bisphospho-D-glycerate <=> 3-Phospho-D-glycerate. 2,3-Bisphospho-D-glycerate + Protein histidine <=> 3-Phospho-D-glycerate + Protein N(tau)-phospho-L-histidine (R01516, EC 5.4.2.11). Catalysed by bisphosphoglycerate/phosphoglycerate mutase: bpgm.
* 2,3-Bisphospho-D-glycerate <=> 2-Phospho-D-glycerate. 2,3-Bisphospho-D-glycerate + H2O <=> 2-Phospho-D-glycerate + Orthophosphate (R09532, EC 3.1.3.80). Catalysed by multiple inositol-polyphosphate phosphatase / 2,3-bisphosphoglycerate 3-phosphatase: minpp1a (114138464), 114138465, minpp1b (114150596).
* D-Ribulose 5-phosphate <=> D-Ribulose. ATP + D-Ribulose <=> ADP + D-Ribulose 5-phosphate (R01526, EC 2.7.1.47). Catalysed by D-ribulokinase: fggy (114145907).
* GTP <=> GMP. GTP + H2O <=> GMP + Diphosphate (R00426, EC 3.6.1.9). Catalysed by ectonucleotide pyrophosphatase/phosphodiesterase family member 1/3: 114155522, enpp1.
* GMP <=> GDP. GDP + H2O <=> GMP + Orthophosphate (R00328, EC 3.6.1.5, 3.6.1.6). Catalysed by apyrase: entpd3, entpd1; ectonucleoside triphosphate diphosphohydrolase 5/6: entpd5a (114134105), entpd6 (114138047), entpd5b (114158335); soluble calcium-activated nucleotidase 1: cant1b (114144359), cant1a (114159986); ectonucleoside triphosphate diphosphohydrolase 4: entpd4 (114155002).
* GDP <=> GTP. GTP + H2O <=> GDP + Orthophosphate (R00335, EC 3.6.1.5). Catalysed by apyrase: entpd3, entpd1.
* Guanosine 3'-diphosphate 5'-triphosphate <=> Guanosine 3',5'-bis(diphosphate). Guanosine 3'-diphosphate 5'-triphosphate + H2O <=> Guanosine 3',5'-bis(diphosphate) + Orthophosphate (R03409, EC 3.6.1.11). Catalysed by exopolyphosphatase: prune1 (114141899).
* Guanosine 3',5'-bis(diphosphate) <=> GDP. Guanosine 3',5'-bis(diphosphate) + H2O <=> GDP + Diphosphate (R00336, EC 3.1.7.2). Catalysed by guanosine-3',5'-bis(diphosphate) 3'-pyrophosphohydrolase: hddc3 (114142805).
* GDP <=> GTP. GTP + Pyruvate <=> GDP + Phosphoenolpyruvate (R00430, EC 2.7.1.40). Catalysed by pyruvate kinase: pkmb, pklr, pkma.
* GTP <=> 3',5'-Cyclic GMP. GTP <=> 3',5'-Cyclic GMP + Diphosphate (R00434, EC 4.6.1.1, 4.6.1.2). Catalysed by adenylate cyclase 1: 114146909, 114151481; adenylate cyclase 2: adcy2a (114141804), adcy2b (114156097); adenylate cyclase 3: adcy3a (114152719), adcy3b (114158405); adenylate cyclase 5: adcy5 (114147875); adenylate cyclase 6: 114140049, 114160600; adenylate cyclase 7: adcy7 (114142861); adenylate cyclase 8: 114140665, adcy8 (114146247), 114158148; adenylate cyclase 9: adcy9a (114144541), adcy9b (114160082); guanylate cyclase soluble subunit alpha: gucy1a2 (114133238), gucy1a1 (114145011); guanylate cyclase soluble subunit beta: gucy1b1 (114145012); heat-stable enterotoxin receptor: gucy2cb (114158534), gucy2ca (114159907); guanylate cyclase 2D/E: 114143094; guanylate cyclase 2F: gc2 (114156782), gucy2f (114161919); atrial natriuretic peptide receptor 1: 114141587; atrial natriuretic peptide receptor 2: npr2 (114149767), 114157660; guanylate cyclase 2G: gucy2g (114152432).
* 3',5'-Cyclic GMP <=> GMP. 3',5'-Cyclic GMP + H2O <=> GMP (R01234, EC 3.1.4.17, 3.1.4.35). Catalysed by rod cGMP-specific 3',5'-cyclic phosphodiesterase subunit alpha: pde6a (114139448); cGMP-inhibited 3',5'-cyclic phosphodiesterase B: pde3b (114143385); dual 3',5'-cyclic-AMP and -GMP phosphodiesterase 11: pde11al (114138512), pde11a (114148828); calcium/calmodulin-dependent 3',5'-cyclic nucleotide phosphodiesterase: pde1b (114135675), pde1cb (114146773), pde1a (114147821); rod cGMP-specific 3',5'-cyclic phosphodiesterase subunit beta: 114149408; cone cGMP-specific 3',5'-cyclic phosphodiesterase subunit alpha': pde6c (114152005); retinal rod rhodopsin-sensitive cGMP 3',5'-cyclic phosphodiesterase subunit delta: pde6d (114151447); retinal rod rhodopsin-sensitive cGMP 3',5'-cyclic phosphodiesterase subunit gamma: 114144037, pde6gb (114151743), 114159924; retinal cone rhodopsin-sensitive cGMP 3',5'-cyclic phosphodiesterase subunit gamma: 114143698, 114143699, pde6hb (114159505); high affinity cGMP-specific 3',5'-cyclic phosphodiesterase 9: 114148071, pde9ac (114161350); cGMP-specific 3',5'-cyclic phosphodiesterase: pde5aa (114144017), pde5ab (114157382); cGMP-dependent 3',5'-cyclic phosphodiesterase: pde2a (114161627); cAMP and cAMP-inhibited cGMP 3',5'-cyclic phosphodiesterase 10: pde10a (114137476); cGMP-inhibited 3',5'-cyclic phosphodiesterase A: 114158890, 114161948.
* Guanine <=> GMP. GMP + Diphosphate <=> Guanine + 5-Phospho-alpha-D-ribose 1-diphosphate (R01229, EC 2.4.2.8). Catalysed by hypoxanthine phosphoribosyltransferase: hprt1l (114135363), hprt1 (114139107).
* Xanthine <=> Xanthosine 5'-phosphate. Xanthosine 5'-phosphate + Diphosphate <=> Xanthine + 5-Phospho-alpha-D-ribose 1-diphosphate (R02142, EC 2.4.2.8). Catalysed by hypoxanthine phosphoribosyltransferase: hprt1l, hprt1.
* Xanthosine 5'-phosphate <=> Xanthosine. Xanthosine 5'-phosphate + H2O <=> Xanthosine + Orthophosphate (R02719, EC 3.1.3.5). Catalysed by 5'-nucleotidase: 114134727, nt5c2a, nt5c2b, nt5c2l1, 114151612, nt5m, nt5c1aa, 114158808; 5'-nucleotidase: nt5e.
* Xanthosine <=> Xanthine. Xanthosine + Orthophosphate <=> Xanthine + alpha-D-Ribose 1-phosphate (R02297, EC 2.4.2.1). Catalysed by purine-nucleoside phosphorylase: pnp6, pnp4a, pnp4b, pnp5b, pnp5a.
* 1,7-Dimethylxanthine <=> 5-Acetylamino-6-formylamino-3-methyluracil (R07940, EC 2.3.1.5). Catalysed by arylamine N-acetyltransferase: 114142912.
* 1,7-Dimethylxanthine <=> 1,7-Dimethyluric acid. 1,7-Dimethylxanthine + Oxygen + H2O <=> 1,7-Dimethyluric acid + Hydrogen peroxide (R07977, EC 1.17.3.2). Catalysed by xanthine dehydrogenase/oxidase: xdh.
* dGTP <=> dGMP. dGTP + H2O <=> dGMP + Diphosphate (R01855, EC 3.6.1.-). Catalysed by XTP/dITP diphosphohydrolase: itpa (114150978).
* Deoxyguanosine <=> dGMP. ATP + Deoxyguanosine <=> ADP + dGMP (R01967, EC 2.7.1.113). Catalysed by deoxycitidine/deoxyadenosine/deoxyguanosine kinase: dck (114149449), 114152520; deoxyguanosine kinase: 114154705.
* Deoxyguanosine <=> dGMP. dGMP + H2O <=> Deoxyguanosine + Orthophosphate (R01968, EC 3.1.3.5, 3.1.3.89). Catalysed by 5'-nucleotidase: 114134727, nt5c2a, nt5c2b, nt5c2l1, 114151612, nt5m, nt5c1aa, 114158808; 5'-deoxynucleotidase: hddc2 (114158318); 5'-nucleotidase: nt5e.
* Deoxyguanosine <=> Guanine. Deoxyguanosine + Orthophosphate <=> Guanine + 2-Deoxy-D-ribose 1-phosphate (R01969, EC 2.4.2.1). Catalysed by purine-nucleoside phosphorylase: pnp6, pnp4a, pnp4b, pnp5b, pnp5a.
* Dihydrofolate <=> Folate. Dihydrofolate + NAD+ <=> Folate + NADH + H+ (R02235, EC 1.5.1.3). Catalysed by dihydrofolate reductase: 114135272, dhfr.
* Folate <=> Tetrahydrofolate. Tetrahydrofolate + 2 NAD+ <=> Folate + 2 NADH + 2 H+ (R00937, EC 1.5.1.3). Catalysed by dihydrofolate reductase: 114135272, dhfr.
* Tetrahydrofolate <=> 10-Formyltetrahydrofolate. 10-Formyltetrahydrofolate + NADP+ + H2O <=> Tetrahydrofolate + CO2 + NADPH + H+ (R00941, EC 1.5.1.6). Catalysed by formyltetrahydrofolate dehydrogenase: aldh1l1 (114135580), aldh1l2 (114160830).
* 5,10-Methylenetetrahydrofolate <=> 5-Methyltetrahydrofolate. 5-Methyltetrahydrofolate + NADP+ <=> 5,10-Methylenetetrahydrofolate + NADPH + H+ (R01224, EC 1.5.1.53). Catalysed by methylenetetrahydrofolate reductase (NADPH): mthfr (114141964).
* Tetrahydrofolate <=> Folinic acid. Folinic acid + L-Glutamate <=> Tetrahydrofolate + N-Formyl-L-glutamate (R03189, EC 2.1.2.5). Catalysed by glutamate formiminotransferase / formiminotetrahydrofolate cyclodeaminase: ftcd.
* Folinic acid <=> 5,10-Methenyltetrahydrofolate. ATP + Folinic acid + H+ <=> ADP + Orthophosphate + 5,10-Methenyltetrahydrofolate (R02301, EC 6.3.3.2). Catalysed by 5-formyltetrahydrofolate cyclo-ligase: mthfs (114152702).
* 5,10-Methenyltetrahydrofolate <=> 5-Formiminotetrahydrofolate. 5-Formiminotetrahydrofolate + H+ <=> 5,10-Methenyltetrahydrofolate + Ammonia (R02302, EC 4.3.1.4). Catalysed by glutamate formiminotransferase / formiminotetrahydrofolate cyclodeaminase: ftcd.
* Tetrahydrofolate <=> 10-Formyltetrahydrofolate. L-Methionyl-tRNA + 10-Formyltetrahydrofolate <=> Tetrahydrofolate + N-Formylmethionyl-tRNA (R03940, EC 2.1.2.9). Catalysed by methionyl-tRNA formyltransferase: mtfmt (114143602).
* Tetrahydrofolate <=> 5,10-Methenyltetrahydrofolate. 5'-Phosphoribosylglycinamide + 5,10-Methenyltetrahydrofolate + H2O <=> 5'-Phosphoribosyl-N-formylglycinamide + Tetrahydrofolate (R04326, EC 2.1.2.2). Catalysed by phosphoribosylamine--glycine ligase / phosphoribosylglycinamide formyltransferase / phosphoribosylformylglycinamidine cyclo-ligase: gart.
* Folate <=> Tetrahydrofolate. Tetrahydrofolate + 2 NADP+ <=> Folate + 2 NADPH + 2 H+ (R00940, EC 1.5.1.3). Catalysed by dihydrofolate reductase: 114135272, dhfr.
* Dihydrofolate <=> Folate. Dihydrofolate + NADP+ <=> Folate + NADPH + H+ (R02236, EC 1.5.1.3). Catalysed by dihydrofolate reductase: 114135272, dhfr.
